# Carbon metabolism - Neisseria perflava
KEGG pathway npf01200
Organism: Neisseria perflava (Prokaryotes > Bacteria > Betaproteobacteria > Neisseria)
Projected from a reference pathway through KEGG orthologs, so not all of it need apply to this organism.
Class: Pathway map

Carbon metabolism is the most basic aspect of life. This map presents an overall view of central carbon metabolism, where the number of carbons is shown for each compound denoted by a circle, excluding a cofactor (CoA, CoM, THF, or THMPT) that is replaced by an asterisk. The map contains carbon utilization pathways of glycolysis (map00010), pentose phosphate pathway (map00030), and citrate cycle (map00020), and six known carbon fixation pathways (map00710 and map00720) as well as some pathways of methane metabolism (map00680). The six carbon fixation pathways are: (1) reductive pentose phosphate cycle (Calvin cycle) in plants and cyanobacteria that perform oxygenic photosynthesis, (2) reductive citrate cycle in photosynthetic green sulfur bacteria and some chemolithoautotrophs, (3) 3-hydroxypropionate bi-cycle in photosynthetic green nonsulfur bacteria, two variants of 4-hydroxybutyrate pathways in Crenarchaeota called (4) hydroxypropionate-hydroxybutyrate cycle and (5) dicarboxylate-hydroxybutyrate cycle, and (6) reductive acetyl-CoA pathway in methanogenic bacteria.

Pentose phosphate pathway (Pentose phosphate cycle) (module M00004, complete in this genome):
(1) beta-D-Glucose 6-phosphate => D-Glucono-1,5-lactone 6-phosphate. beta-D-Glucose 6-phosphate + NADP+ <=> D-Glucono-1,5-lactone 6-phosphate + NADPH + H+ (R02736, EC 1.1.1.363, 1.1.1.49). Catalysed by glucose-6-phosphate 1-dehydrogenase: zwf (LPB400_04325). Alternatively: beta-D-Glucose 6-phosphate + NAD+ <=> D-Glucono-1,5-lactone 6-phosphate + NADH + H+ (R10907, EC 1.1.1.363). Catalysed by glucose-6-phosphate 1-dehydrogenase: zwf.
(2) D-Glucono-1,5-lactone 6-phosphate => 6-Phospho-D-gluconate. D-Glucono-1,5-lactone 6-phosphate + H2O <=> 6-Phospho-D-gluconate (R02035, EC 3.1.1.31). Catalysed by 6-phosphogluconolactonase: pgl (LPB400_04330).
(3) 6-Phospho-D-gluconate => D-Ribulose 5-phosphate. 6-Phospho-D-gluconate + NADP+ <=> D-Ribulose 5-phosphate + CO2 + NADPH + H+ (R01528, EC 1.1.1.44). Catalysed by 6-phosphogluconate dehydrogenase: gnd (LPB400_01800). Alternatively: 6-Phospho-D-gluconate + NAD+ <=> D-Ribulose 5-phosphate + CO2 + NADH + H+ (R10221, EC 1.1.1.343). Catalysed by 6-phosphogluconate dehydrogenase: gnd.
(4) D-Ribulose 5-phosphate <=> D-Xylulose 5-phosphate (R01529, EC 5.1.3.1). Catalysed by ribulose-phosphate 3-epimerase: rpe (LPB400_08085).
(5) From the product of step 3: D-Ribulose 5-phosphate <=> D-Ribose 5-phosphate. D-Ribose 5-phosphate <=> D-Ribulose 5-phosphate (R01056, EC 5.3.1.6). Catalysed by ribose 5-phosphate isomerase A: rpiA (LPB400_07700); ribose 5-phosphate isomerase B: LPB400_05880.
(6) D-Ribose 5-phosphate + D-Xylulose 5-phosphate <=> Sedoheptulose 7-phosphate + D-Glyceraldehyde 3-phosphate. Sedoheptulose 7-phosphate + D-Glyceraldehyde 3-phosphate <=> D-Ribose 5-phosphate + D-Xylulose 5-phosphate (R01641, EC 2.2.1.1). Catalysed by transketolase: tkt (LPB400_05490).
(7) Sedoheptulose 7-phosphate + D-Glyceraldehyde 3-phosphate <=> D-Erythrose 4-phosphate + D-Fructose 6-phosphate (R08575, EC 2.2.1.2). Catalysed by transaldolase: tal (LPB400_03255).
(8) D-Erythrose 4-phosphate + D-Xylulose 5-phosphate <=> D-Fructose 6-phosphate + D-Glyceraldehyde 3-phosphate. D-Fructose 6-phosphate + D-Glyceraldehyde 3-phosphate <=> D-Erythrose 4-phosphate + D-Xylulose 5-phosphate (R01067, EC 2.2.1.1). Catalysed by transketolase: tkt.
(9) D-Fructose 6-phosphate <=> alpha-D-Glucose 6-phosphate. alpha-D-Glucose 6-phosphate <=> D-Fructose 6-phosphate (R13199, EC 5.3.1.9). Catalysed by glucose-6-phosphate isomerase: pgi (LPB400_03315), pgi (LPB400_04345).
(10) alpha-D-Glucose 6-phosphate <=> beta-D-Glucose 6-phosphate (R02739, EC 5.3.1.9). Catalysed by glucose-6-phosphate isomerase: pgi.

Citrate cycle (TCA cycle, Krebs cycle) (module M00009, complete in this genome):
(1) Acetyl-CoA + Oxaloacetate <=> Citrate. Citrate + CoA <=> Acetyl-CoA + H2O + Oxaloacetate (R00351, EC 2.3.3.1, 2.3.3.5). Catalysed by citrate synthase: gltA (LPB400_04000); 2-methylcitrate synthase: prpC (LPB400_06940).
(2) Citrate => Isocitrate. Citrate <=> cis-Aconitate + H2O (R01325, EC 4.2.1.3). Catalysed by aconitate hydratase 2 / 2-methylisocitrate dehydratase: acnB (LPB400_04405). Then: Isocitrate <=> cis-Aconitate + H2O (R01900, EC 4.2.1.3). Catalysed by aconitate hydratase 2 / 2-methylisocitrate dehydratase: acnB. Alternatively: Citrate <=> Isocitrate (R01324, EC 4.2.1.3). Catalysed by aconitate hydratase 2 / 2-methylisocitrate dehydratase: acnB.
(3) Isocitrate => 2-Oxoglutarate. Isocitrate + NADP+ <=> Oxalosuccinate + NADPH + H+ (R01899, EC 1.1.1.42). Catalysed by isocitrate dehydrogenase: LPB400_08850. Then: Oxalosuccinate <=> 2-Oxoglutarate + CO2 (R00268, EC 1.1.1.42). Catalysed by isocitrate dehydrogenase: LPB400_08850. Alternatively: Isocitrate + NADP+ <=> 2-Oxoglutarate + CO2 + NADPH + H+ (R00267, EC 1.1.1.42). Catalysed by isocitrate dehydrogenase: LPB400_08850.
(4) 2-Oxoglutarate + Enzyme N6-(lipoyl)lysine => [Dihydrolipoyllysine-residue succinyltransferase] S-succinyldihydrolipoyllysine. 2-Oxoglutarate + Thiamin diphosphate <=> 3-Carboxy-1-hydroxypropyl-ThPP + CO2 (R00621, EC 1.2.4.2). Catalysed by 2-oxoglutarate dehydrogenase E1 component: LPB400_04005. Then: 3-Carboxy-1-hydroxypropyl-ThPP + Enzyme N6-(lipoyl)lysine <=> [Dihydrolipoyllysine-residue succinyltransferase] S-succinyldihydrolipoyllysine + Thiamin diphosphate (R03316, EC 1.2.4.2). Catalysed by 2-oxoglutarate dehydrogenase E1 component: LPB400_04005. Alternatively: 2-Oxoglutarate + Enzyme N6-(lipoyl)lysine <=> [Dihydrolipoyllysine-residue succinyltransferase] S-succinyldihydrolipoyllysine + CO2 (R01700, EC 1.2.4.2). Catalysed by 2-oxoglutarate dehydrogenase E1 component: LPB400_04005.
(5) [Dihydrolipoyllysine-residue succinyltransferase] S-succinyldihydrolipoyllysine => Succinyl-CoA + Enzyme N6-(dihydrolipoyl)lysine. Succinyl-CoA + Enzyme N6-(dihydrolipoyl)lysine <=> CoA + [Dihydrolipoyllysine-residue succinyltransferase] S-succinyldihydrolipoyllysine (R02570, EC 2.3.1.61). Catalysed by 2-oxoglutarate dehydrogenase E2 component (dihydrolipoamide succinyltransferase): odhB (LPB400_04010).
(6) Enzyme N6-(dihydrolipoyl)lysine => Enzyme N6-(lipoyl)lysine. Enzyme N6-(dihydrolipoyl)lysine + NAD+ <=> Enzyme N6-(lipoyl)lysine + NADH + H+ (R07618, EC 1.8.1.4). Catalysed by dihydrolipoyl dehydrogenase: lpdA (LPB400_04015), lpdA (LPB400_07480), LPB400_08570.
(7) Succinyl-CoA <=> Succinate. ATP + Succinate + CoA <=> ADP + Orthophosphate + Succinyl-CoA (R00405, EC 6.2.1.5). Catalysed by succinyl-CoA synthetase alpha subunit: sucD (LPB400_04030); succinyl-CoA synthetase beta subunit: sucC (LPB400_04025).
(8) Succinate <=> Fumarate. Quinone + Succinate <=> Hydroquinone + Fumarate (R02164, EC 1.3.5.1). Catalysed by succinate dehydrogenase flavoprotein subunit: sdhA (LPB400_03985); succinate dehydrogenase iron-sulfur subunit: LPB400_03990; succinate dehydrogenase cytochrome b subunit: sdhC (LPB400_03975); succinate dehydrogenase membrane anchor subunit: sdhD (LPB400_03980).
(9) Fumarate <=> (S)-Malate. (S)-Malate <=> Fumarate + H2O (R01082, EC 4.2.1.2). Catalysed by fumarate hydratase, class I: LPB400_05820; fumarate hydratase, class II: fumC (LPB400_04385).
(10) (S)-Malate => Oxaloacetate. (S)-Malate + NAD+ <=> Oxaloacetate + NADH + H+ (R00342, EC 1.1.1.37). Catalysed by malate dehydrogenase: LPB400_06685. Alternatively: (S)-Malate + Quinone <=> Oxaloacetate + Hydroquinone (R00361, EC 1.1.5.4). Catalysed by malate dehydrogenase (quinone): LPB400_00660.

Methylcitrate cycle (module M00982, complete in this genome):
(1) Oxaloacetate + Propanoyl-CoA <=> 2-Methylcitrate. 2-Methylcitrate + CoA <=> Propanoyl-CoA + Oxaloacetate + H2O (R00931, EC 2.3.3.5). Catalysed by 2-methylcitrate synthase: prpC.
(2) 2-Methylcitrate => 2-Methyl-trans-aconitate. 2-Methylcitrate <=> 2-Methyl-trans-aconitate + H2O (R11263, EC 4.2.1.117). Catalysed by 2-methylcitrate dehydratase (2-methyl-trans-aconitate forming): acnD (LPB400_06945).
(3) 2-Methyl-trans-aconitate <=> (Z)-But-2-ene-1,2,3-tricarboxylate (R11264, EC 5.3.3.-). Catalysed by 2-methylaconitate isomerase: prpF (LPB400_06950).
(4) (Z)-But-2-ene-1,2,3-tricarboxylate <=> (2S,3R)-3-Hydroxybutane-1,2,3-tricarboxylate. (2S,3R)-3-Hydroxybutane-1,2,3-tricarboxylate <=> (Z)-But-2-ene-1,2,3-tricarboxylate + H2O (R04425, EC 4.2.1.99). Catalysed by aconitate hydratase 2 / 2-methylisocitrate dehydratase: acnB.
(5) (2S,3R)-3-Hydroxybutane-1,2,3-tricarboxylate <=> Succinate. (2S,3R)-3-Hydroxybutane-1,2,3-tricarboxylate <=> Pyruvate + Succinate (R00409, EC 4.1.3.30). Catalysed by methylisocitrate lyase: prpB (LPB400_06935).
(6) Succinate <=> Fumarate. Reaction R02164 (sdhA, LPB400_03990, sdhC, sdhD), as in step 8 of module M00009.
(7) Fumarate <=> (S)-Malate. Reaction R01082 (LPB400_05820, fumC), as in step 9 of module M00009.
(8) (S)-Malate => Oxaloacetate. Reaction R00342 (LPB400_06685), as in step 10 of module M00009. Alternatively: Reaction R00361 (LPB400_00660), as in step 10 of module M00009.

Glycolysis, core module involving three-carbon compounds (module M00002, complete in this genome):
(1) Glycerone phosphate <=> D-Glyceraldehyde 3-phosphate. D-Glyceraldehyde 3-phosphate <=> Glycerone phosphate (R01015, EC 5.3.1.1). Catalysed by triosephosphate isomerase (TIM): tpiA (LPB400_02580).
(2) D-Glyceraldehyde 3-phosphate <=> 3-Phospho-D-glyceroyl phosphate. D-Glyceraldehyde 3-phosphate + Orthophosphate + NAD+ <=> 3-Phospho-D-glyceroyl phosphate + NADH + H+ (R01061, EC 1.2.1.12). Catalysed by glyceraldehyde 3-phosphate dehydrogenase (phosphorylating): gap (LPB400_01815), gap (LPB400_02725).
(3) 3-Phospho-D-glyceroyl phosphate <=> 3-Phospho-D-glycerate. ATP + 3-Phospho-D-glycerate <=> ADP + 3-Phospho-D-glyceroyl phosphate (R01512, EC 2.7.2.3). Catalysed by phosphoglycerate kinase: LPB400_01600.
(4) 3-Phospho-D-glycerate <=> 2-Phospho-D-glycerate. 2-Phospho-D-glycerate <=> 3-Phospho-D-glycerate (R01518, EC 5.4.2.11). Catalysed by 2,3-bisphosphoglycerate-dependent phosphoglycerate mutase: LPB400_03350.
(5) 2-Phospho-D-glycerate <=> Phosphoenolpyruvate. 2-Phospho-D-glycerate <=> Phosphoenolpyruvate + H2O (R00658, EC 4.2.1.11). Catalysed by enolase 1/2/3: eno (LPB400_05775).
(6) Phosphoenolpyruvate => Pyruvate. ATP + Pyruvate <=> ADP + Phosphoenolpyruvate (R00200, EC 2.7.1.40). Catalysed by pyruvate kinase: pyk (LPB400_01500).

Entner-Doudoroff pathway, glucose-6P => glyceraldehyde-3P + pyruvate (module M00008, complete in this genome):
(1) beta-D-Glucose 6-phosphate => D-Glucono-1,5-lactone 6-phosphate. Reaction R02736 (zwf), as in step 1 of module M00004.
(2) D-Glucono-1,5-lactone 6-phosphate => 6-Phospho-D-gluconate. Reaction R02035 (pgl), as in step 2 of module M00004.
(3) 6-Phospho-D-gluconate => 2-Dehydro-3-deoxy-6-phospho-D-gluconate. 6-Phospho-D-gluconate <=> 2-Dehydro-3-deoxy-6-phospho-D-gluconate + H2O (R02036, EC 4.2.1.12). Catalysed by phosphogluconate dehydratase: edd (LPB400_04320).
(4) 2-Dehydro-3-deoxy-6-phospho-D-gluconate <=> D-Glyceraldehyde 3-phosphate + Pyruvate (R05605, EC 4.1.2.14). Catalysed by 2-dehydro-3-deoxyphosphogluconate aldolase / (4S)-4-hydroxy-2-oxoglutarate aldolase: LPB400_04315.

Glycine cleavage system (module M00621, complete in this genome):
(1) Glycine + Lipoylprotein <=> [Protein]-S8-aminomethyldihydrolipoyllysine + CO2 (R03425, EC 1.4.4.2). Catalysed by glycine cleavage system P protein (glycine dehydrogenase): gcvP (LPB400_10315).
(2) [Protein]-S8-aminomethyldihydrolipoyllysine + Tetrahydrofolate <=> Dihydrolipoylprotein + 5,10-Methylenetetrahydrofolate + Ammonia (R04125, EC 2.1.2.10). Catalysed by glycine cleavage system T protein (aminomethyltransferase): gcvT (LPB400_10330).
(3) Dihydrolipoylprotein => Lipoylprotein. Dihydrolipoylprotein + NAD+ <=> Lipoylprotein + NADH + H+ (R03815, EC 1.8.1.4). Catalysed by dihydrolipoyl dehydrogenase: lpdA, LPB400_08570.
(4) From the substrate of step 2: Glycine + Tetrahydrofolate => Ammonia + 5,10-Methylenetetrahydrofolate. Glycine + Tetrahydrofolate + NAD+ <=> 5,10-Methylenetetrahydrofolate + Ammonia + CO2 + NADH + H+ (R01221, EC 1.4.1.27). Catalysed by glycine cleavage system P protein (glycine dehydrogenase): gcvP; dihydrolipoyl dehydrogenase: lpdA, LPB400_08570; glycine cleavage system T protein (aminomethyltransferase): gcvT; glycine cleavage system H protein: gcvH (LPB400_10325).

Cysteine biosynthesis, serine => cysteine (module M00021, complete in this genome):
(1) L-Serine => O-Acetyl-L-serine. L-Serine + Acetyl-CoA <=> O-Acetyl-L-serine + CoA (R00586, EC 2.3.1.30). Catalysed by serine O-acetyltransferase: cysE (LPB400_09235).
(2) O-Acetyl-L-serine + Hydrogen sulfide => L-Cysteine. O-Acetyl-L-serine + Hydrogen sulfide <=> L-Cysteine + Acetate (R00897, EC 2.5.1.47). Catalysed by cysteine synthase: cysK (LPB400_03960).

Phosphate acetyltransferase-acetate kinase pathway, acetyl-CoA => acetate (module M00579, complete in this genome):
(1) Acetyl-CoA <=> Acetyl phosphate. Acetyl-CoA + Orthophosphate <=> CoA + Acetyl phosphate (R00230, EC 2.3.1.8). Catalysed by phosphate acetyltransferase: pta (LPB400_04465).
(2) Acetyl phosphate <=> Acetate. ATP + Acetate <=> ADP + Acetyl phosphate (R00315, EC 2.7.2.1). Catalysed by acetate kinase: LPB400_05260, LPB400_06955.

Reductive pentose phosphate cycle (Calvin cycle) (module M00165, partly present):
(1) CO2 + D-Ribulose 1,5-bisphosphate => 3-Phospho-D-glycerate. Reaction R00024. No gene is listed for this step.
(2) 3-Phospho-D-glycerate <=> 3-Phospho-D-glyceroyl phosphate. Reaction R01512 (LPB400_01600), as in step 3 of module M00002.
(3) 3-Phospho-D-glyceroyl phosphate <=> D-Glyceraldehyde 3-phosphate. Reaction R01061 (gap), as in step 2 of module M00002.
(4) D-Glyceraldehyde 3-phosphate <=> Glycerone phosphate. Reaction R01015 (tpiA), as in step 1 of module M00002.
(5) D-Glyceraldehyde 3-phosphate + Glycerone phosphate <=> D-Fructose 1,6-bisphosphate. D-Fructose 1,6-bisphosphate <=> Glycerone phosphate + D-Glyceraldehyde 3-phosphate (R01068, EC 4.1.2.13). Catalysed by fructose-bisphosphate aldolase, class II: fba (LPB400_03475).
(6) D-Fructose 1,6-bisphosphate => D-Fructose 6-phosphate. D-Fructose 1,6-bisphosphate + H2O <=> D-Fructose 6-phosphate + Orthophosphate (R00762, EC 3.1.3.11). Catalysed by fructose-1,6-bisphosphatase I: LPB400_08115.
(7) D-Fructose 6-phosphate + D-Glyceraldehyde 3-phosphate <=> D-Erythrose 4-phosphate + D-Xylulose 5-phosphate. Reaction R01067 (tkt), as in step 8 of module M00004.
(8) D-Erythrose 4-phosphate + Glycerone phosphate => Sedoheptulose 1,7-bisphosphate. Sedoheptulose 1,7-bisphosphate <=> Glycerone phosphate + D-Erythrose 4-phosphate (R01829, EC 4.1.2.13). Catalysed by fructose-bisphosphate aldolase, class II: fba.
(9) From the product of step 7: D-Erythrose 4-phosphate + D-Fructose 6-phosphate <=> Sedoheptulose 7-phosphate + D-Glyceraldehyde 3-phosphate. Reaction R08575 (tal), as in step 7 of module M00004.
(10) From the product of step 8: Sedoheptulose 1,7-bisphosphate => Sedoheptulose 7-phosphate. Reaction R01845. No gene is listed for this step.
(11) Sedoheptulose 7-phosphate + D-Glyceraldehyde 3-phosphate <=> D-Ribose 5-phosphate + D-Xylulose 5-phosphate. Reaction R01641 (tkt), as in step 6 of module M00004.
(12) D-Ribose 5-phosphate <=> D-Ribulose 5-phosphate. Reaction R01056 (rpiA, LPB400_05880), as in step 5 of module M00004.
(13) From the product of step 11: D-Xylulose 5-phosphate <=> D-Ribulose 5-phosphate. Reaction R01529 (rpe), as in step 4 of module M00004.
(14) D-Ribulose 5-phosphate => D-Ribulose 1,5-bisphosphate. Reaction R01523. No gene is listed for this step.

Formaldehyde assimilation, serine pathway (module M00346, partly present):
(1) Glycine => L-Serine. 5,10-Methylenetetrahydrofolate + Glycine + H2O <=> Tetrahydrofolate + L-Serine (R00945, EC 2.1.2.1). Catalysed by glycine hydroxymethyltransferase: LPB400_05955.
(2) L-Serine => Hydroxypyruvate. Reaction R00588. No gene is listed for this step.
(3) Hydroxypyruvate => D-Glycerate. D-Glycerate + NAD+ <=> Hydroxypyruvate + NADH + H+ (R01388, EC 1.1.1.29). Catalysed by glycerate dehydrogenase: LPB400_01795.
(4) D-Glycerate => 2-Phospho-D-glycerate. Reaction R08572. No gene is listed for this step.
(5) 2-Phospho-D-glycerate <=> Phosphoenolpyruvate. Reaction R00658 (eno), as in step 5 of module M00002.
(6) Phosphoenolpyruvate => Oxaloacetate. Orthophosphate + Oxaloacetate <=> H2O + Phosphoenolpyruvate + CO2 (R00345, EC 4.1.1.31). Catalysed by phosphoenolpyruvate carboxylase: ppc (LPB400_10370).
(7) Oxaloacetate <=> (S)-Malate. Reaction R00342 (LPB400_06685), as in step 10 of module M00009.
(8) (S)-Malate => L-Malyl-CoA. Reaction R01256. No gene is listed for this step.
(9) L-Malyl-CoA <=> Glyoxylate. Reaction R00473. No gene is listed for this step.
(10) Glyoxylate => Glycine. Reaction R00588. No gene is listed for this step.

Serine biosynthesis, glycerate-3P => serine (module M00020, partly present):
(1) 3-Phospho-D-glycerate => 3-Phosphonooxypyruvate. Reaction R01513. No gene is listed for this step.
(2) 3-Phosphonooxypyruvate => O-Phospho-L-serine. O-Phospho-L-serine + 2-Oxoglutarate <=> 3-Phosphonooxypyruvate + L-Glutamate (R04173, EC 2.6.1.52). Catalysed by phosphoserine aminotransferase: serC (LPB400_04215).
(3) O-Phospho-L-serine => L-Serine. O-Phospho-L-serine + H2O <=> L-Serine + Orthophosphate (R00582, EC 3.1.3.3). Catalysed by phosphoserine phosphatase: serB (LPB400_03410).

Further reactions:
- Acetyl-CoA => Malonyl-CoA. ATP + Acetyl-CoA + HCO3- <=> ADP + Orthophosphate + Malonyl-CoA (R00742, EC 6.4.1.2). Catalysed by acetyl-CoA carboxylase, biotin carboxylase subunit: accC (LPB400_00130); acetyl-CoA carboxylase carboxyl transferase subunit alpha: LPB400_07625; acetyl-CoA carboxylase carboxyl transferase subunit beta: accD (LPB400_04990); acetyl-CoA carboxylase biotin carboxyl carrier protein: accB (LPB400_00120).
- Pyruvate => Phosphoenolpyruvate. ATP + Pyruvate + H2O <=> AMP + Phosphoenolpyruvate + Orthophosphate (R00199, EC 2.7.9.2). Catalysed by pyruvate, water dikinase: LPB400_07190, ppsA (LPB400_09040).
- alpha-D-Glucose => alpha-D-Glucose 6-phosphate. ATP + alpha-D-Glucose <=> ADP + alpha-D-Glucose 6-phosphate (R01786, EC 2.7.1.2). Catalysed by glucokinase: LPB400_04335.
- Hydrogen peroxide => Oxygen. 2 Hydrogen peroxide <=> Oxygen + 2 H2O (R00009, EC 1.11.1.6). Catalysed by catalase: katA (LPB400_00135).
- Formate + Tetrahydrofolate => 10-Formyltetrahydrofolate. Tetrahydrofolate + Formate + ATP <=> ADP + Orthophosphate + 10-Formyltetrahydrofolate (R00943, EC 6.3.4.3). Catalysed by formate--tetrahydrofolate ligase: LPB400_03465.
- 10-Formyltetrahydrofolate => 5,10-Methenyltetrahydrofolate. 5,10-Methenyltetrahydrofolate + H2O <=> 10-Formyltetrahydrofolate + H+ (R01655, EC 3.5.4.9). Catalysed by methylenetetrahydrofolate dehydrogenase (NADP+) / methenyltetrahydrofolate cyclohydrolase: folD (LPB400_00265).
- 5,10-Methenyltetrahydrofolate => 5,10-Methylenetetrahydrofolate. 5,10-Methylenetetrahydrofolate + NADP+ <=> 5,10-Methenyltetrahydrofolate + NADPH (R01220, EC 1.5.1.5). Catalysed by methylenetetrahydrofolate dehydrogenase (NADP+) / methenyltetrahydrofolate cyclohydrolase: folD.
- 5,10-Methylenetetrahydrofolate => 5-Methyltetrahydrofolate. 5-Methyltetrahydrofolate + NAD+ <=> 5,10-Methylenetetrahydrofolate + NADH + H+ (R07168, EC 1.5.1.54). Catalysed by methylenetetrahydrofolate reductase (NADH): metF (LPB400_03865).
- (S)-Malate <=> Pyruvate + CO2. (S)-Malate + NADP+ <=> Pyruvate + CO2 + NADPH + H+ (R00216, EC 1.1.1.40). Catalysed by malate dehydrogenase (oxaloacetate-decarboxylating)(NADP+): LPB400_08665.
- D-Ribose 5-phosphate <=> 5-Phospho-alpha-D-ribose 1-diphosphate. ATP + D-Ribose 5-phosphate <=> AMP + 5-Phospho-alpha-D-ribose 1-diphosphate (R01049, EC 2.7.6.1). Catalysed by ribose-phosphate pyrophosphokinase: LPB400_06435.
- Pyruvate => Acetyl-CoA. Pyruvate + CoA + NAD+ <=> Acetyl-CoA + CO2 + NADH + H+ (R00209, EC 1.2.1.104). Catalysed by pyruvate dehydrogenase E1 component: aceE (LPB400_07470); dihydrolipoyl dehydrogenase: lpdA, LPB400_08570; pyruvate dehydrogenase E2 component (dihydrolipoyllysine-residue acetyltransferase): aceF (LPB400_07475).
- 2-Oxoglutarate => Succinyl-CoA. 2-Oxoglutarate + CoA + NAD+ <=> Succinyl-CoA + CO2 + NADH + H+ (R08549, EC 1.2.1.105). Catalysed by 2-oxoglutarate dehydrogenase E1 component: LPB400_04005; dihydrolipoyl dehydrogenase: lpdA, LPB400_08570; 2-oxoglutarate dehydrogenase E2 component (dihydrolipoamide succinyltransferase): odhB.
- alpha-D-Glucose 6-phosphate <=> beta-D-Fructose 6-phosphate (R02740, EC 5.3.1.9). Catalysed by glucose-6-phosphate isomerase: pgi.
- L-Serine => Ammonia + Pyruvate. L-Serine <=> Pyruvate + Ammonia (R00220, EC 4.3.1.17, 4.3.1.19). Catalysed by L-serine dehydratase: LPB400_10405; threonine dehydratase: ilvA (LPB400_07285).
- D-Gluconic acid => 6-Phospho-D-gluconate. ATP + D-Gluconic acid <=> ADP + 6-Phospho-D-gluconate (R01737, EC 2.7.1.12). Catalysed by gluconokinase: LPB400_09715.
- Formaldehyde => Formate. S-Formylglutathione + H2O <=> Formate + Glutathione (R00527, EC 3.1.2.12). Catalysed by S-formylglutathione hydrolase: fghA (LPB400_05855), fghA (LPB400_06380).
- Formaldehyde => Formate. S-(Hydroxymethyl)glutathione + NAD+ <=> S-Formylglutathione + NADH + H+ (R06983, EC 1.1.1.284). Catalysed by S-(hydroxymethyl)glutathione dehydrogenase / alcohol dehydrogenase: LPB400_05850.

Modules complete in this genome:
- Cysteine biosynthesis, serine => cysteine (M00021)
- Citrate cycle, first carbon oxidation, oxaloacetate => 2-oxoglutarate (M00010)
- Citrate cycle, second carbon oxidation, 2-oxoglutarate => oxaloacetate (M00011)
- Glycolysis, core module involving three-carbon compounds (M00002)
- Pentose phosphate pathway (Pentose phosphate cycle) (M00004)
- PRPP biosynthesis, ribose-5P => PRPP (M00005)
- Pentose phosphate pathway, oxidative phase, glucose-6P => ribulose-5P (M00006)
- Pentose phosphate pathway, non-oxidative phase, fructose-6P => ribose-5P (M00007)
- Entner-Doudoroff pathway, glucose-6P => glyceraldehyde-3P + pyruvate (M00008)
- Citrate cycle (TCA cycle, Krebs cycle) (M00009)
- Glycine cleavage system (M00621)
- Phosphate acetyltransferase-acetate kinase pathway, acetyl-CoA => acetate (M00579)
- CAM (Crassulacean acid metabolism), dark (M00168)
- Pyruvate oxidation, pyruvate => acetyl-CoA (M00307)
- Methylcitrate cycle (M00982)
